One subsystem of AGORA2 Escherichia coli 95 0943, a genome-scale metabolic model of Escherichia coli 95 0943, version 2.01: 9 reactions and 19 genes.

reaction | equation | compartment | EC | gene rule | PMID
N-acetylglutamate synthase | Acetyl-CoA + L-glutamate -> N-acetyl-L-glutamate(2-) + CoA + H+ | cytosol | 2.3.1.1 | 1005408.3.3730_1.peg | -
Acetylornithine deacetylase, reversible | N(2)-acetyl-L-ornithine + H2O <-> Acetate + Ornithine | cytosol | 3.5.1.14, 3.5.1.16 | 1005408.3.1972.peg or 1005408.3.2452_10.peg or 1005408.3.3561.peg or 1005408.3.4281.peg | -
Glycine Amidinotransferase, Cytosolic | L-arginine + Glycine <-> guanidinoacetic acid + Ornithine | cytosol | 2.1.4.1 | EC950943_RS24130 or EC950943_RS01770 or EC950943_RS09215 or EC950943_RS19935 | -
ornithine carbamoyltransferase | Carbamoyl phosphate + Ornithine <-> L-citrulline + H+ + phosphate | cytosol | 2.1.3.3 | 1005408.3.5283_21.peg | -
Ornithine Decarboxylase | H+ + Ornithine -> CO2 + Putrescine | cytosol | 4.1.1.17 | (EC950943_RS06715 or EC950943_RS20700 or WP_001459256.1 or WP_000839815.1) or (WP_001120698.1 or EC950943_RS07355) | -
Spermidine Synthase | S-Adenosylmethioninamine + Putrescine -> 5-Methylthioadenosine + H+ + Spermidine | cytosol | 2.5.1.16 | EC950943_RS23595 | -
N-acetyl-g-glutamyl-phosphate reductase | 2-acetamido-5-oxopentanoate + NADP+ + phosphate <-> N-acetyl-L-gamma-glutamyl phosphate(3-) + H+ + NADPH | cytosol | 1.2.1.38 | 1005408.3.5008.peg | -
L-Glutamate 5-Semialdehyde Dehydratase (Spontaneous) | L-Glutamate 5-semialdehyde -> 1-Pyrroline-5-carboxylate + H2O + H+ | cytosol | - | - | -
L-Glutamine:Pyruvate Aminotransferase | L-glutamine + Pyruvate -> 2-oxoglutaramate + L-alanine | cytosol | 2.6.1.15 | WP_000069223.1 | -

Genes: 1005408.3.3730_1.peg, 1005408.3.1972.peg, 1005408.3.2452_10.peg, 1005408.3.3561.peg, 1005408.3.4281.peg, 1005408.3.5008.peg, EC950943_RS24130, EC950943_RS01770, EC950943_RS09215, EC950943_RS19935, 1005408.3.5283_21.peg, EC950943_RS06715, EC950943_RS20700, WP_001459256.1, WP_000839815.1, WP_001120698.1, EC950943_RS07355, EC950943_RS23595, WP_000069223.1

Subsystem: Urea cycle